One subsystem of Path2Models BMID000000142144, a genome-scale metabolic model of Mycoplasma haemofelis (strain Ohio2): 9 reactions and 6 genes.
The model assigns no subsystems; reactions are grouped by the KEGG pathway of their KEGG reaction, so a group may be only a fragment of its pathway. Arrows are two-way because the pipeline did not curate directions.

1. D-fructose-1,6-bisphosphate D-glyceraldehyde-3-phosphate-lyase (glycerone-phosphate-forming), EC 4.1.2.13
   D-fructofuranose 1,6-bisphosphate(4-) ⇌ D-glyceraldehyde 3-phosphate + glycerone phosphate  (intracellular)
   Genes: MHF_0052

2. 2-Phospho-D-glycerate 2,3-phosphomutase, EC 5.4.2.1, 5.4.2.4
   3-phospho-D-glycerate ⇌ 2-phospho-D-glycerate  (intracellular)
   Genes: MHF_1592

3. 2-phospho-D-glycerate hydro-lyase (phosphoenolpyruvate-forming), EC 4.2.1.11
   H2O + phosphoenolpyruvate ⇌ 2-phospho-D-glycerate  (intracellular)
   Genes: MHF_1545

4. ATP:D-fructose-6-phosphate 1-phosphotransferase, EC 2.7.1.11
   H(+) + D-fructofuranose 1,6-bisphosphate(4-) + ADP ⇌ ATP + beta-D-fructofuranose 6-phosphate(2-)  (intracellular)
   Genes: MHF_1544

5. D-Fructose-1,6-bisphosphate 1-phosphohydrolase, EC 3.1.3.11
   H2O + D-fructofuranose 1,6-bisphosphate(4-) ⇌ beta-D-fructofuranose 6-phosphate(2-) + phosphate  (intracellular)
   Genes: MHF_1544

6. ATP:pyruvate,water phosphotransferase, EC 2.7.9.2
   H2O + pyruvate + ATP ⇌ 2 H(+) + AMP + phosphoenolpyruvate + phosphate  (intracellular)
   Genes: MHF_1543

7. 5,10-Methylenetetrahydrofolate:glycine hydroxymethyltransferase, EC 2.1.2.1
   (6R)-5,10-methylenetetrahydrofolate + H2O + glycine ⇌ L-serine + (6S)-5,6,7,8-tetrahydrofolate  (intracellular)
   Genes: MHF_0102

8. 5,10-methylenetetrahydromethanopterin:glycine hydroxymethyltransferase, EC 2.1.2.-, 2.1.2.1
   H2O + glycine + 5,10-methylenetetrahydromethanopterin(3-) ⇌ L-serine + 5,6,7,8-tetrahydromethanopterin(3-)  (intracellular)
   Genes: MHF_0102

9. L-Serine:glyoxylate aminotransferase, EC 2.6.1.45
   L-serine + glyoxylate ⇌ glycine + 3-hydroxypyruvate  (intracellular)
   Genes: MHF_0102

Genes: MHF_0052, MHF_1545, MHF_1592, MHF_1544, MHF_0102, MHF_1543

Subsystem: Methane metabolism